One subsystem of Path2Models BMID000000140633, a genome-scale metabolic model of Buchnera aphidicola str. Ak (Acyrthosiphon kondoi): 3 reactions and 3 genes.
The model assigns no subsystems; reactions are grouped by the KEGG pathway of their KEGG reaction, so a group may be only a fragment of its pathway. Arrows are two-way because the pipeline did not curate directions.

reaction | equation | compartment | EC | gene rule | PMID
N-Formyl-L-methionine amidohydrolase | H2O + N-formyl-L-methioninate <=> formate + L-methionine zwitterion | intracellular | 3.5.1.31 | MetaCyc_BU496_MONOMER | -
5,10-Methylenetetrahydrofolate:glycine hydroxymethyltransferase | (6R)-5,10-methylenetetrahydrofolate + H2O + glycine <=> L-serine + (6S)-5,6,7,8-tetrahydrofolate | intracellular | 2.1.2.1 | BAKON_291 or MetaCyc_BU289_MONOMER | -
L-Serine:glyoxylate aminotransferase | L-serine + glyoxylate <=> glycine + 3-hydroxypyruvate | intracellular | 2.6.1.45 | BAKON_291 | -

Genes: BAKON_291, MetaCyc_BU289_MONOMER, MetaCyc_BU496_MONOMER

Subsystem: Glyoxylate and dicarboxylate metabolism